Methane metabolism in Geobacillus sp. (strain WCH70)
Subsystem of Path2Models BMID000000141099, a genome-scale metabolic model of Geobacillus sp. (strain WCH70). It holds 24 reactions and 53 genes.
The model assigns no subsystems; reactions are grouped by the KEGG pathway of their KEGG reaction, so a group may be only a fragment of its pathway. Arrows are two-way because the pipeline did not curate directions.

- D-fructofuranose 1,6-bisphosphate(4-) <=> D-glyceraldehyde 3-phosphate + glycerone phosphate in the intracellular. D-fructose-1,6-bisphosphate D-glyceraldehyde-3-phosphate-lyase (glycerone-phosphate-forming) (EC 4.1.2.13), encoded by GWCH70_3333 or MetaCyc_GH2C_3447_MONOMER.
- H(+) + ADP + glycerone phosphate <=> ATP + glycerone in the intracellular. ATP:glycerone phosphotransferase (EC 2.7.1.29), encoded by GWCH70_1342 or GWCH70_1343 or MetaCyc_GH2C_1427_MONOMER or MetaCyc_GH2C_1426_MONOMER.
- H(+) + D-fructofuranose 1,6-bisphosphate(4-) + ADP <=> ATP + beta-D-fructofuranose 6-phosphate(2-) in the intracellular. ATP:D-fructose-6-phosphate 1-phosphotransferase (EC 2.7.1.11), encoded by GWCH70_2686 or GWCH70_3330 or MetaCyc_GH2C_2782_MONOMER.
- H2O + D-fructofuranose 1,6-bisphosphate(4-) <=> beta-D-fructofuranose 6-phosphate(2-) + phosphate in the intracellular. D-Fructose-1,6-bisphosphate 1-phosphohydrolase (EC 3.1.3.11), encoded by GWCH70_3330 or GWCH70_2686 or MetaCyc_GH2C_3444_MONOMER.
- 2-oxoglutarate + O-phospho-L-serine <=> 3-phospho-hydroxypyruvate + L-glutamate in the intracellular. 3-Phosphoserine:2-oxoglutarate aminotransferase (EC 2.6.1.52), encoded by GWCH70_0638 or MetaCyc_GH2C_723_MONOMER.
- H(+) + NADH(2-) + 3-phospho-hydroxypyruvate <=> 3-phospho-D-glycerate + NAD(+) in the intracellular. 3-Phospho-D-glycerate:NAD+ 2-oxidoreductase (EC 1.1.1.95), encoded by GWCH70_2197 or MetaCyc_GH2C_2292_MONOMER.
- 3-phospho-D-glycerate <=> 2-phospho-D-glycerate in the intracellular. 2-Phospho-D-glycerate 2,3-phosphomutase (EC 5.4.2.1, 5.4.2.4), encoded by GWCH70_1975 or GWCH70_1977 or GWCH70_2959 or MetaCyc_GH2C_2060_MONOMER or MetaCyc_GH2C_2062_MONOMER or MetaCyc_GH2C_2300_MONOMER or MetaCyc_GH2C_3072_MONOMER.
- H2O + phosphoenolpyruvate <=> 2-phospho-D-glycerate in the intracellular. 2-phospho-D-glycerate hydro-lyase (phosphoenolpyruvate-forming) (EC 4.2.1.11), encoded by GWCH70_2958 or MetaCyc_GH2C_3071_MONOMER.
- H(+) + NADH(2-) + oxaloacetate <=> NAD(+) + (S)-malate in the intracellular. (S)-malate:NAD+ oxidoreductase (EC 1.1.1.299, 1.1.1.37, 1.1.1.38), encoded by GWCH70_2677 or MetaCyc_GH2C_14_MONOMER.
- formate + NAD(+) <=> NADH(2-) + CO(2) in the intracellular. Formate:NAD+ oxidoreductase (EC 1.2.1.2), encoded by GWCH70_0464 or MetaCyc_GH2C_523_MONOMER.
- H(+) + CO(2) + reduced ferredoxin + acetyl-CoA(4-) <=> CoA + oxidized ferredoxin + pyruvate in the intracellular. pyruvate:ferredoxin 2-oxidoreductase (CoA-acetylating) (EC 1.2.7.-, 1.2.7.1), encoded by GWCH70_0952 or GWCH70_0953 or GWCH70_0954 or GWCH70_0955 or GWCH70_2306 or GWCH70_3160 or GWCH70_3161 or GWCH70_3162 or GWCH70_3390.
- H2O + pyruvate + ATP <=> 2 H(+) + AMP + phosphoenolpyruvate + phosphate in the intracellular. ATP:pyruvate,water phosphotransferase (EC 2.7.9.2), encoded by GWCH70_2685.
- H(+) + oxaloacetate + phosphate <=> CO(2) + H2O + phosphoenolpyruvate in the intracellular. phosphate:oxaloacetate carboxy-lyase (adding phosphate;phosphoenolpyruvate-forming) (EC 4.1.1.31), encoded by GWCH70_2779.
- formate + NADP(+) <=> CO(2) + NADPH in the intracellular. formate:NADP+ oxidoreductase (EC 1.2.1.2, 1.2.1.43), encoded by GWCH70_0464 or MetaCyc_GH2C_523_MONOMER.
- H(+) + NADH(2-) + 3-hydroxypyruvate <=> D-glycerate + NAD(+) in the intracellular. D-Glycerate:NAD+ 2-oxidoreductase (EC 1.1.1.26, 1.1.1.29, 1.1.1.79, 1.1.1.81), encoded by GWCH70_2897.
- CoA + acetyl phosphate(2-) <=> acetyl-CoA(4-) + phosphate in the intracellular. acetyl-CoA:phosphate acetyltransferase (EC 2.3.1.8), encoded by GWCH70_0856 or GWCH70_3364 or MetaCyc_GH2C_3478_MONOMER.
- diphosphate(3-) + AMP + acetyl-CoA(4-) <=> CoA + acetate + ATP in the intracellular. Acetate:CoA ligase (AMP-forming) (EC 6.2.1.1), encoded by GWCH70_2705 or GWCH70_2716 or GWCH70_2729 or MetaCyc_GH2C_2825_MONOMER.
- acetyl phosphate(2-) + ADP <=> acetate + ATP in the intracellular. ATP:acetate phosphotransferase (EC 2.7.2.1, 2.7.2.15), encoded by GWCH70_2708 or MetaCyc_GH2C_2804_MONOMER.
- (2R)-2-O-phosphonato-3-sulfonatolactate(4-) + H2O <=> (R)-3-sulfolactate + phosphate in the intracellular. (R)-2-phospho-3-sulfolactate phosphohydrolase (EC 3.1.3.71), encoded by GWCH70_0928 or MetaCyc_GH2C_1012_MONOMER.
- formaldehyde + glutathione <=> S-(hydroxymethyl)glutathione(1-) in the intracellular. S-(hydroxymethyl)glutathione synthase (EC 4.4.1.22), no gene assigned.
- H2O + O-phospho-L-serine <=> L-serine + phosphate in the intracellular. O-phospho-L-serine phosphohydrolase (EC 3.1.3.2, 3.1.3.26, 3.1.3.3, 3.1.3.8), no gene assigned.
- (6R)-5,10-methylenetetrahydrofolate + H2O + glycine <=> L-serine + (6S)-5,6,7,8-tetrahydrofolate in the intracellular. 5,10-Methylenetetrahydrofolate:glycine hydroxymethyltransferase (EC 2.1.2.1), encoded by GWCH70_3313 or GWCH70_2361 or MetaCyc_GH2C_3427_MONOMER.
- H2O + glycine + 5,10-methylenetetrahydromethanopterin(3-) <=> L-serine + 5,6,7,8-tetrahydromethanopterin(3-) in the intracellular. 5,10-methylenetetrahydromethanopterin:glycine hydroxymethyltransferase (EC 2.1.2.-, 2.1.2.1), encoded by GWCH70_3313.
- L-serine + glyoxylate <=> glycine + 3-hydroxypyruvate in the intracellular. L-Serine:glyoxylate aminotransferase (EC 2.6.1.45), encoded by GWCH70_3313.

Genes: GWCH70_3333, MetaCyc_GH2C_3447_MONOMER, GWCH70_2958, MetaCyc_GH2C_3071_MONOMER, GWCH70_1975, GWCH70_1977, GWCH70_2959, MetaCyc_GH2C_2060_MONOMER, MetaCyc_GH2C_2062_MONOMER, MetaCyc_GH2C_2300_MONOMER, MetaCyc_GH2C_3072_MONOMER, GWCH70_2686, GWCH70_3330, MetaCyc_GH2C_2782_MONOMER, MetaCyc_GH2C_3444_MONOMER, GWCH70_2705, GWCH70_2716, GWCH70_2729, MetaCyc_GH2C_2825_MONOMER, GWCH70_2677, MetaCyc_GH2C_14_MONOMER, GWCH70_2197, MetaCyc_GH2C_2292_MONOMER, GWCH70_0638, MetaCyc_GH2C_723_MONOMER, GWCH70_3313, GWCH70_2361, MetaCyc_GH2C_3427_MONOMER, GWCH70_0856, GWCH70_3364, MetaCyc_GH2C_3478_MONOMER, GWCH70_2708, MetaCyc_GH2C_2804_MONOMER, GWCH70_1342, GWCH70_1343, MetaCyc_GH2C_1427_MONOMER, MetaCyc_GH2C_1426_MONOMER, GWCH70_0464, MetaCyc_GH2C_523_MONOMER, GWCH70_2897, GWCH70_0928, MetaCyc_GH2C_1012_MONOMER, GWCH70_0952, GWCH70_0953, GWCH70_0954, GWCH70_0955, GWCH70_2306, GWCH70_3160, GWCH70_3161, GWCH70_3162, GWCH70_3390, GWCH70_2779, GWCH70_2685